Cardiolipin Biosynthesis CL(18:2(9Z,12Z)/16:1(9Z)/18:2(9Z,12Z)/22:6(4Z,7Z,10Z,13Z,16Z,19Z)) (SMP0079495, PW080511)

Organism: Bos taurus
Category: Metabolite Pathway / Metabolic
Propagated by homology from SMP0029297

Description:
Cardiolipin (CL) is an important component of the inner mitochondrial membrane where it constitutes about 20% of the total lipid composition. It is essential for the optimal function of numerous enzymes that are involved in mitochondrial energy metabolism. (Wikipedia) Cardiolipin biosynthesis occurs mainly in the mitochondria, but there also exists an alternative synthesis route for CDP-diacylglycerol that takes place in the endoplasmic reticulum. This second route may supplement this pathway. All membrane-localized enzymes are coloured dark green in the image. First, dihydroxyacetone phosphate (or glycerone phosphate) from glycolysis is used by the cytosolic enzyme glycerol-3-phosphate dehydrogenase [NAD(+)] to synthesize sn-glycerol 3-phosphate. Second, the mitochondrial outer membrane enzyme glycerol-3-phosphate acyltransferase esterifies an acyl-group to the sn-1 position of sn-glycerol 3-phosphate to form 1-acyl-sn-glycerol 3-phosphate (lysophosphatidic acid or LPA). Third, the enzyme 1-acyl-sn-glycerol-3-phosphate acyltransferase converts LPA into phosphatidic acid (PA or 1,2-diacyl-sn-glycerol 3-phosphate) by esterifying an acyl-group to the sn-2 position of the glycerol backbone. PA is then transferred to the inner mitochondrial membrane to continue cardiolipin synthesis. Fourth, magnesium-dependent phosphatidate cytidylyltransferase catalyzes the conversion of PA into CDP-diacylglycerol. Fifth, CDP-diacylglycerol--glycerol-3-phosphate 3-phosphatidyltransferase synthesizes phosphatidylglycerophosphate (PGP). Sixth, phosphatidylglycerophosphatase and protein-tyrosine phosphatase dephosphorylates PGP to form phosphatidylglycerol (PG). Last, cardiolipin synthase catalyzes the synthesis of cardiolipin by transferring a phosphatidyl group from a second CDP-diacylglycerol to PG. It requires a divalent metal cation cofactor.

Reactions:
1. NADH + Dihydroxyacetone phosphate + Hydrogen Ion => NAD + Glycerol 3-phosphate; catalyst: Glycerol-3-phosphate dehydrogenase [NAD(+)], cytoplasmic (GPD1)
2. Linoleoyl-CoA + Glycerol 3-phosphate => Coenzyme A + LPA(18:2(9Z,12Z)/0:0); catalyst: Dihydroxyacetone phosphate acyltransferase (GNPAT)
3. LPA(18:2(9Z,12Z)/0:0) + Palmitoleyl-CoA => Coenzyme A + PA(18:2(9Z,12Z)/16:1(9Z)); catalyst: 1-acyl-sn-glycerol-3-phosphate acyltransferase delta (AGPAT4)
4. Transport: PA(18:2(9Z,12Z)/16:1(9Z)) [Mitochondrial Outer Membrane] => PA(18:2(9Z,12Z)/16:1(9Z)) [Mitochondrial Inner Membrane]
5. Cytidine triphosphate + PA(18:2(9Z,12Z)/16:1(9Z)) => CDP-DG(18:2(9Z,12Z)/16:1(9Z)) + Pyrophosphate; catalyst: Phosphatidate cytidylyltransferase 2 (CDS2); EC 2.7.7.41
6. CDP-DG(18:2(9Z,12Z)/16:1(9Z)) + Glycerol 3-phosphate => Cytidine monophosphate + PGP(18:2(9Z,12Z)/16:1(9Z)); catalyst: CDP-diacylglycerol--glycerol-3-phosphate 3-phosphatidyltransferase, mitochondrial (PGS1); EC 2.7.8.5
7. Water + PGP(18:2(9Z,12Z)/16:1(9Z)) => PG(18:2(9Z,12Z)/16:1(9Z)) + Phosphate; catalyst: Protein tyrosine phosphatase, mitochondrial 1 (PTPMT1)
8. PG(18:2(9Z,12Z)/16:1(9Z)) + CDP-DG(18:2(9Z,12Z)/22:6(4Z,7Z,10Z,13Z,16Z,19Z)) => Cytidine monophosphate + CL(18:2(9Z,12Z)/16:1(9Z)/18:2(9Z,12Z)/22:6(4Z,7Z,10Z,13Z,16Z,19Z)); catalyst: CRLS1 protein (CRLS1)

Linked pathways:
Glycolysis via Dihydroxyacetone phosphate

Proteins:
Glycerol-3-phosphate dehydrogenase [NAD(+)], cytoplasmic (GPD1, Q5EA88); Phosphatidate cytidylyltransferase 2 (CDS2, A0JNC1); Dihydroxyacetone phosphate acyltransferase (GNPAT, A4IF87); CDP-diacylglycerol--glycerol-3-phosphate 3-phosphatidyltransferase, mitochondrial (PGS1, Q2KJ28); CRLS1 protein (CRLS1, A5PJS7); Protein tyrosine phosphatase, mitochondrial 1 (PTPMT1, Q2NKZ7); 1-acyl-sn-glycerol-3-phosphate acyltransferase delta (AGPAT4, Q5E9R2)

Metabolites:
CDP-DG(18:2(9Z,12Z)/16:1(9Z)); CDP-DG(18:2(9Z,12Z)/22:6(4Z,7Z,10Z,13Z,16Z,19Z)); CL(18:2(9Z,12Z)/16:1(9Z)/18:2(9Z,12Z)/22:6(4Z,7Z,10Z,13Z,16Z,19Z)); Coenzyme A; Cytidine monophosphate; Cytidine triphosphate; Dihydroxyacetone phosphate; Glycerol 3-phosphate; Hydrogen Ion; LPA(18:2(9Z,12Z)/0:0); Linoleoyl-CoA; NAD; NADH; PA(18:2(9Z,12Z)/16:1(9Z)); PG(18:2(9Z,12Z)/16:1(9Z)); PGP(18:2(9Z,12Z)/16:1(9Z)); Palmitoleyl-CoA; Phosphate; Pyrophosphate; Water

References:
PMID 22409430, PMID 16305752, PMID 19393038